Pathway: Biosynthesis of secondary metabolites - Mucilaginibacter celer (part 1 of 3)
KEGG pathway muh01110
Organism: Mucilaginibacter celer (Prokaryotes > Bacteria > Bacteroidota > Mucilaginibacter)
The steps and any description are KEGG's general ones. This genome's genes are matched to them by orthology.
Class: Pathway map

## Valine/isoleucine biosynthesis, pyruvate => valine / 2-oxobutanoate => isoleucine (module M00019, complete in this genome)
(1) Pyruvate <=> (S)-2-Acetolactate. (S)-2-Acetolactate + CO2 <=> 2 Pyruvate (R00226, EC 2.2.1.6). Catalysed by acetolactate synthase I/II/III large subunit: ilvB (HYN43_019050); acetolactate synthase I/III small subunit: ilvN (HYN43_019055).
(2) (S)-2-Acetolactate <=> 3-Hydroxy-3-methyl-2-oxobutanoic acid (R05071, EC 1.1.1.86). Catalysed by ketol-acid reductoisomerase: ilvC (HYN43_019060).
(3) 3-Hydroxy-3-methyl-2-oxobutanoic acid <=> (R)-2,3-Dihydroxy-3-methylbutanoate. (R)-2,3-Dihydroxy-3-methylbutanoate + NADP+ <=> 3-Hydroxy-3-methyl-2-oxobutanoic acid + NADPH + H+ (R04440, EC 1.1.1.86). Catalysed by ketol-acid reductoisomerase: ilvC.
* Alternative to steps 2-3: (S)-2-Acetolactate => (R)-2,3-Dihydroxy-3-methylbutanoate. (R)-2,3-Dihydroxy-3-methylbutanoate + NADP+ <=> (S)-2-Acetolactate + NADPH + H+ (R04439, EC 1.1.1.86). Catalysed by ketol-acid reductoisomerase: ilvC.
(4) (R)-2,3-Dihydroxy-3-methylbutanoate <=> 3-Methyl-2-oxobutanoic acid. (R)-2,3-Dihydroxy-3-methylbutanoate <=> 3-Methyl-2-oxobutanoic acid + H2O (R04441, EC 4.2.1.9). Catalysed by dihydroxy-acid dehydratase: ilvD (HYN43_019045).
(5) 3-Methyl-2-oxobutanoic acid <=> L-Valine. L-Valine + 2-Oxoglutarate <=> 3-Methyl-2-oxobutanoic acid + L-Glutamate (R01214, EC 2.6.1.42). Catalysed by branched-chain amino acid aminotransferase: HYN43_017510, HYN43_019950.
(6) New starting compound: 2-Oxobutanoate <=> (S)-2-Aceto-2-hydroxybutanoate. Pyruvate + 2-Oxobutanoate <=> (S)-2-Aceto-2-hydroxybutanoate + CO2 (R08648, EC 2.2.1.6). Catalysed by acetolactate synthase I/II/III large subunit: ilvB; acetolactate synthase I/III small subunit: ilvN.
(7) (S)-2-Aceto-2-hydroxybutanoate <=> (R)-3-Hydroxy-3-methyl-2-oxopentanoate (R05069, EC 1.1.1.86). Catalysed by ketol-acid reductoisomerase: ilvC.
(8) (R)-3-Hydroxy-3-methyl-2-oxopentanoate <=> (R)-2,3-Dihydroxy-3-methylpentanoate. (R)-2,3-Dihydroxy-3-methylpentanoate + NADP+ <=> (R)-3-Hydroxy-3-methyl-2-oxopentanoate + NADPH + H+ (R05068, EC 1.1.1.86). Catalysed by ketol-acid reductoisomerase: ilvC.
(9) (R)-2,3-Dihydroxy-3-methylpentanoate <=> (S)-3-Methyl-2-oxopentanoic acid. (R)-2,3-Dihydroxy-3-methylpentanoate <=> (S)-3-Methyl-2-oxopentanoic acid + H2O (R05070, EC 4.2.1.9). Catalysed by dihydroxy-acid dehydratase: ilvD.
(10) (S)-3-Methyl-2-oxopentanoic acid <=> L-Isoleucine. L-Isoleucine + 2-Oxoglutarate <=> (S)-3-Methyl-2-oxopentanoic acid + L-Glutamate (R02199, EC 2.6.1.42). Catalysed by branched-chain amino acid aminotransferase: HYN43_017510, HYN43_019950.

## Histidine biosynthesis, PRPP => histidine (module M00026, complete in this genome)
(1) 5-Phospho-alpha-D-ribose 1-diphosphate <=> 1-(5-Phospho-D-ribosyl)-ATP. 1-(5-Phospho-D-ribosyl)-ATP + Diphosphate <=> ATP + 5-Phospho-alpha-D-ribose 1-diphosphate (R01071, EC 2.4.2.17). Catalysed by ATP phosphoribosyltransferase: HYN43_013755.
(2) 1-(5-Phospho-D-ribosyl)-ATP <=> Phosphoribosyl-AMP. 1-(5-Phospho-D-ribosyl)-ATP + H2O <=> Phosphoribosyl-AMP + Diphosphate (R04035, EC 3.6.1.31). Catalysed by phosphoribosyl-AMP cyclohydrolase / phosphoribosyl-ATP pyrophosphohydrolase: HYN43_013790.
(3) Phosphoribosyl-AMP <=> 5-(5-Phospho-D-ribosylaminoformimino)-1-(5-phosphoribosyl)-imidazole-4-carboxamide. Phosphoribosyl-AMP + H2O <=> 5-(5-Phospho-D-ribosylaminoformimino)-1-(5-phosphoribosyl)-imidazole-4-carboxamide (R04037, EC 3.5.4.19). Catalysed by phosphoribosyl-AMP cyclohydrolase / phosphoribosyl-ATP pyrophosphohydrolase: HYN43_013790.
(4) 5-(5-Phospho-D-ribosylaminoformimino)-1-(5-phosphoribosyl)-imidazole-4-carboxamide <=> N-(5'-Phospho-D-1'-ribulosylformimino)-5-amino-1-(5''-phospho-D-ribosyl)-4-imidazolecarboxamide (R04640, EC 5.3.1.16). Catalysed by phosphoribosylformimino-5-aminoimidazole carboxamide ribotide isomerase: HYN43_013780.
(5) N-(5'-Phospho-D-1'-ribulosylformimino)-5-amino-1-(5''-phospho-D-ribosyl)-4-imidazolecarboxamide <=> D-erythro-1-(Imidazol-4-yl)glycerol 3-phosphate. N-(5'-Phospho-D-1'-ribulosylformimino)-5-amino-1-(5''-phospho-D-ribosyl)-4-imidazolecarboxamide + L-Glutamine <=> D-erythro-1-(Imidazol-4-yl)glycerol 3-phosphate + 1-(5'-Phosphoribosyl)-5-amino-4-imidazolecarboxamide + L-Glutamate (R04558, EC 4.3.2.10). Catalysed by imidazole glycerol-phosphate synthase subunit HisF: hisF (HYN43_013785); imidazole glycerol-phosphate synthase subunit HisH: hisH (HYN43_013775).
(6) D-erythro-1-(Imidazol-4-yl)glycerol 3-phosphate <=> 3-(Imidazol-4-yl)-2-oxopropyl phosphate. D-erythro-1-(Imidazol-4-yl)glycerol 3-phosphate <=> 3-(Imidazol-4-yl)-2-oxopropyl phosphate + H2O (R03457, EC 4.2.1.19). Catalysed by imidazoleglycerol-phosphate dehydratase / histidinol-phosphatase: hisB (HYN43_013770).
(7) 3-(Imidazol-4-yl)-2-oxopropyl phosphate <=> L-Histidinol phosphate. L-Histidinol phosphate + 2-Oxoglutarate <=> 3-(Imidazol-4-yl)-2-oxopropyl phosphate + L-Glutamate (R03243, EC 2.6.1.9). Catalysed by histidinol-phosphate aminotransferase: HYN43_006890, hisC (HYN43_013765).
(8) L-Histidinol phosphate <=> L-Histidinol. L-Histidinol phosphate + H2O <=> L-Histidinol + Orthophosphate (R03013, EC 3.1.3.15). Catalysed by imidazoleglycerol-phosphate dehydratase / histidinol-phosphatase: hisB.
(9) L-Histidinol <=> L-Histidinal. L-Histidinol + NAD+ <=> L-Histidinal + NADH + H+ (R03012, EC 1.1.1.23). Catalysed by histidinol dehydrogenase: hisD (HYN43_013760).
(10) L-Histidinal <=> L-Histidine. L-Histidinal + H2O + NAD+ <=> L-Histidine + NADH + H+ (R01163, EC 1.1.1.23). Catalysed by histidinol dehydrogenase: hisD.

## Heme biosynthesis, plants and bacteria, glutamate => heme (module M00121, complete in this genome)
(1) L-Glutamate <=> L-Glutamyl-tRNA(Glu). tRNA(Glu) + L-Glutamate + ATP <=> L-Glutamyl-tRNA(Glu) + Diphosphate + AMP (R05578, EC 6.1.1.17). Catalysed by glutamyl-tRNA synthetase: HYN43_024535.
(2) L-Glutamyl-tRNA(Glu) <=> (S)-4-Amino-5-oxopentanoate. L-Glutamyl-tRNA(Glu) + NADPH + H+ <=> (S)-4-Amino-5-oxopentanoate + tRNA(Glu) + NADP+ (R04109, EC 1.2.1.70). Catalysed by glutamyl-tRNA reductase: hemA (HYN43_007650), hemA (HYN43_019170).
(3) (S)-4-Amino-5-oxopentanoate <=> 5-Aminolevulinate. 5-Aminolevulinate <=> (S)-4-Amino-5-oxopentanoate (R02272, EC 5.4.3.8). Catalysed by glutamate-1-semialdehyde 2,1-aminomutase: HYN43_013070, hemL (HYN43_019215).
(4) 5-Aminolevulinate <=> Porphobilinogen. 2 5-Aminolevulinate <=> Porphobilinogen + 2 H2O (R00036, EC 4.2.1.24). Catalysed by porphobilinogen synthase: hemB (HYN43_019210).
(5) Porphobilinogen <=> Hydroxymethylbilane. 4 Porphobilinogen + H2O <=> Hydroxymethylbilane + 4 Ammonia (R00084, EC 2.5.1.61). Catalysed by hydroxymethylbilane synthase: HYN43_019205.
(6) Hydroxymethylbilane <=> Uroporphyrinogen III. Hydroxymethylbilane <=> Uroporphyrinogen III + H2O (R03165, EC 4.2.1.75). Catalysed by uroporphyrinogen-III synthase: HYN43_027520.
(7) Uroporphyrinogen III <=> Coproporphyrinogen III. Uroporphyrinogen III <=> Coproporphyrinogen III + 4 CO2 (R03197, EC 4.1.1.37). Catalysed by uroporphyrinogen decarboxylase: hemE (HYN43_019235).
(8) Coproporphyrinogen III <=> Protoporphyrinogen IX. Coproporphyrinogen III + Oxygen <=> Protoporphyrinogen IX + 2 CO2 + 2 H2O (R03220, EC 1.3.3.3). Catalysed by coproporphyrinogen III oxidase: HYN43_009345. Alternatively: Coproporphyrinogen III + 2 S-Adenosyl-L-methionine <=> Protoporphyrinogen IX + 2 CO2 + 2 L-Methionine + 2 5'-Deoxyadenosine (R06895, EC 1.3.98.3). Catalysed by oxygen-independent coproporphyrinogen III oxidase: hemN (HYN43_007460).
(9) Protoporphyrinogen IX => Protoporphyrin. Protoporphyrinogen IX + 3 Acceptor <=> Protoporphyrin + 3 Reduced acceptor (R12605, EC 1.3.99.-). Catalysed by protoporphyrinogen IX oxidase: HYN43_019240.
(10) Protoporphyrin <=> Heme. Protoporphyrin + Fe2+ <=> Heme + 2 H+ (R00310, EC 4.98.1.1). Catalysed by protoporphyrin/coproporphyrin ferrochelatase: HYN43_029960.

## C5 isoprenoid biosynthesis, non-mevalonate pathway (module M00096, complete in this genome)
(1) D-Glyceraldehyde 3-phosphate + Pyruvate <=> 1-Deoxy-D-xylulose 5-phosphate. Pyruvate + D-Glyceraldehyde 3-phosphate <=> 1-Deoxy-D-xylulose 5-phosphate + CO2 (R05636, EC 2.2.1.7). Catalysed by 1-deoxy-D-xylulose-5-phosphate synthase: HYN43_020235.
(2) 1-Deoxy-D-xylulose 5-phosphate <=> 2-C-Methyl-D-erythritol 4-phosphate. 2-C-Methyl-D-erythritol 4-phosphate + NADP+ <=> 1-Deoxy-D-xylulose 5-phosphate + NADPH + H+ (R05688, EC 1.1.1.267). Catalysed by 1-deoxy-D-xylulose-5-phosphate reductoisomerase: HYN43_006710.
(3) 2-C-Methyl-D-erythritol 4-phosphate <=> 4-(Cytidine 5'-diphospho)-2-C-methyl-D-erythritol. 2-C-Methyl-D-erythritol 4-phosphate + CTP <=> 4-(Cytidine 5'-diphospho)-2-C-methyl-D-erythritol + Diphosphate (R05633, EC 2.7.7.60). Catalysed by 2-C-methyl-D-erythritol 4-phosphate cytidylyltransferase: HYN43_005280.
(4) 4-(Cytidine 5'-diphospho)-2-C-methyl-D-erythritol <=> 2-Phospho-4-(cytidine 5'-diphospho)-2-C-methyl-D-erythritol. 4-(Cytidine 5'-diphospho)-2-C-methyl-D-erythritol + ATP <=> 2-Phospho-4-(cytidine 5'-diphospho)-2-C-methyl-D-erythritol + ADP (R05634, EC 2.7.1.148). Catalysed by 4-diphosphocytidyl-2-C-methyl-D-erythritol kinase: HYN43_005020.
(5) 2-Phospho-4-(cytidine 5'-diphospho)-2-C-methyl-D-erythritol <=> 2-C-Methyl-D-erythritol 2,4-cyclodiphosphate. 2-Phospho-4-(cytidine 5'-diphospho)-2-C-methyl-D-erythritol <=> 2-C-Methyl-D-erythritol 2,4-cyclodiphosphate + CMP (R05637, EC 4.6.1.12). Catalysed by 2-C-methyl-D-erythritol 2,4-cyclodiphosphate synthase: HYN43_001170.
(6) 2-C-Methyl-D-erythritol 2,4-cyclodiphosphate <=> 1-Hydroxy-2-methyl-2-butenyl 4-diphosphate. 2-C-Methyl-D-erythritol 2,4-cyclodiphosphate + 2 Reduced ferredoxin <=> 1-Hydroxy-2-methyl-2-butenyl 4-diphosphate + H2O + 2 Oxidized ferredoxin (R08689, EC 1.17.7.1). Catalysed by (E)-4-hydroxy-3-methylbut-2-enyl-diphosphate synthase: ispG (HYN43_019110). Alternatively: 1-Hydroxy-2-methyl-2-butenyl 4-diphosphate + H2O + Oxidized flavodoxin <=> 2-C-Methyl-D-erythritol 2,4-cyclodiphosphate + Reduced flavodoxin (R10859, EC 1.17.7.3). Catalysed by (E)-4-hydroxy-3-methylbut-2-enyl-diphosphate synthase: ispG.
(7) 1-Hydroxy-2-methyl-2-butenyl 4-diphosphate <=> Isopentenyl diphosphate. 1-Hydroxy-2-methyl-2-butenyl 4-diphosphate + 2 Reduced ferredoxin + 2 H+ <=> Isopentenyl diphosphate + 2 Oxidized ferredoxin + H2O (R05884, EC 1.17.7.4). Catalysed by 4-hydroxy-3-methylbut-2-en-1-yl diphosphate reductase: HYN43_029970.
(8) Isopentenyl diphosphate <=> Dimethylallyl diphosphate (R01123, EC 5.3.3.2). Catalysed by isopentenyl-diphosphate Delta-isomerase: HYN43_007725, HYN43_020765.

## Tryptophan biosynthesis, chorismate => tryptophan (module M00023, complete in this genome)
(1) Chorismate <=> Anthranilate. Chorismate + Ammonia <=> Anthranilate + Pyruvate + H2O (R00985, EC 4.1.3.27). Catalysed by anthranilate synthase component I: HYN43_026060; anthranilate synthase component II: HYN43_026065. Alternatively: Chorismate + L-Glutamine <=> Anthranilate + Pyruvate + L-Glutamate (R00986, EC 4.1.3.27). Catalysed by anthranilate synthase component I: HYN43_026060; anthranilate synthase component II: HYN43_026065.
(2) Anthranilate <=> N-(5-Phospho-D-ribosyl)anthranilate. N-(5-Phospho-D-ribosyl)anthranilate + Diphosphate <=> Anthranilate + 5-Phospho-alpha-D-ribose 1-diphosphate (R01073, EC 2.4.2.18). Catalysed by anthranilate phosphoribosyltransferase: trpD (HYN43_015780).
(3) N-(5-Phospho-D-ribosyl)anthranilate <=> 1-(2-Carboxyphenylamino)-1-deoxy-D-ribulose 5-phosphate (R03509, EC 5.3.1.24). Catalysed by phosphoribosylanthranilate isomerase: HYN43_015775.
(4) 1-(2-Carboxyphenylamino)-1-deoxy-D-ribulose 5-phosphate <=> Indoleglycerol phosphate. 1-(2-Carboxyphenylamino)-1-deoxy-D-ribulose 5-phosphate <=> Indoleglycerol phosphate + CO2 + H2O (R03508, EC 4.1.1.48). Catalysed by indole-3-glycerol phosphate synthase: trpC (HYN43_026070).
(5) Indoleglycerol phosphate <=> L-Tryptophan. L-Serine + Indoleglycerol phosphate <=> L-Tryptophan + D-Glyceraldehyde 3-phosphate + H2O (R02722, EC 4.2.1.20). Catalysed by tryptophan synthase alpha chain: HYN43_015760; tryptophan synthase beta chain: trpB (HYN43_015770).

## Threonine biosynthesis, aspartate => homoserine => threonine (module M00018, complete in this genome)
(1) L-Aspartate <=> 4-Phospho-L-aspartate. ATP + L-Aspartate <=> ADP + 4-Phospho-L-aspartate (R00480, EC 2.7.2.4). Catalysed by aspartate kinase: HYN43_011630, HYN43_014890, HYN43_016400; bifunctional aspartokinase / homoserine dehydrogenase 1: HYN43_023460.
(2) 4-Phospho-L-aspartate <=> L-Aspartate 4-semialdehyde. L-Aspartate 4-semialdehyde + Orthophosphate + NADP+ <=> 4-Phospho-L-aspartate + NADPH + H+ (R02291, EC 1.2.1.11). Catalysed by aspartate-semialdehyde dehydrogenase: HYN43_029920.
(3) L-Aspartate 4-semialdehyde <=> L-Homoserine. L-Homoserine + NAD+ <=> L-Aspartate 4-semialdehyde + NADH + H+ (R01773, EC 1.1.1.3). Catalysed by homoserine dehydrogenase: HYN43_009515; bifunctional aspartokinase / homoserine dehydrogenase 1: HYN43_023460. Alternatively: L-Homoserine + NADP+ <=> L-Aspartate 4-semialdehyde + NADPH + H+ (R01775, EC 1.1.1.3). Catalysed by homoserine dehydrogenase: HYN43_009515; bifunctional aspartokinase / homoserine dehydrogenase 1: HYN43_023460.
(4) L-Homoserine <=> O-Phospho-L-homoserine. ATP + L-Homoserine <=> ADP + O-Phospho-L-homoserine (R01771, EC 2.7.1.39). Catalysed by homoserine kinase: HYN43_023465.
(5) O-Phospho-L-homoserine <=> L-Threonine. O-Phospho-L-homoserine + H2O <=> L-Threonine + Orthophosphate (R01466, EC 4.2.3.1). Catalysed by threonine synthase: HYN43_023470.

## Lycopene biosynthesis, geranylgeranyl-PP => lycopene (module M00097, complete in this genome)
(1) Geranylgeranyl diphosphate <=> Prephytoene diphosphate. 2 Geranylgeranyl diphosphate <=> Diphosphate + Prephytoene diphosphate (R02065, EC 2.5.1.32). Catalysed by 15-cis-phytoene synthase: HYN43_000215, HYN43_007720, HYN43_020760.
(2) Prephytoene diphosphate <=> 15-cis-Phytoene. Prephytoene diphosphate <=> Diphosphate + 15-cis-Phytoene (R04218, EC 2.5.1.32). Catalysed by 15-cis-phytoene synthase: HYN43_000215, HYN43_007720, HYN43_020760.
(3) 15-cis-Phytoene <=> 15,9'-dicis-Phytofluene. Reaction R09653. No gene is listed for this step.
(4) 15,9'-dicis-Phytofluene <=> 9,15,9'-tricis-zeta-Carotene. Reaction R09654. No gene is listed for this step.
(5) 9,15,9'-tricis-zeta-Carotene <=> 9,9'-dicis-zeta-Carotene. Reaction R09655. No gene is listed for this step.
(6) 9,9'-dicis-zeta-Carotene <=> 7,9,9'-tricis-Neurosporene. Reaction R09656. No gene is listed for this step.
(7) 7,9,9'-tricis-Neurosporene <=> 7,9,7',9'-tetracis-Lycopene. Reaction R09658. No gene is listed for this step.
(8) 7,9,7',9'-tetracis-Lycopene <=> Lycopene. Reaction R07512. No gene is listed for this step.
(9) From the product of step 2: 15-cis-Phytoene <=> all-trans-Phytofluene. 15-cis-Phytoene + Acceptor <=> all-trans-Phytofluene + Reduced acceptor (R09692, EC 1.3.99.28, 1.3.99.29, 1.3.99.31). Catalysed by phytoene desaturase: crtI (HYN43_000210), crtI (HYN43_020755).
(10) all-trans-Phytofluene <=> all-trans-zeta-Carotene. all-trans-Phytofluene + Acceptor <=> all-trans-zeta-Carotene + Reduced acceptor (R04787, EC 1.3.99.28, 1.3.99.29, 1.3.99.31). Catalysed by phytoene desaturase: crtI.
(11) all-trans-zeta-Carotene <=> all-trans-Neurosporene. all-trans-zeta-Carotene + Reduced acceptor + Oxygen <=> all-trans-Neurosporene + 2 H2O + Acceptor (R04798, EC 1.3.99.26, 1.3.99.28, 1.3.99.31). Catalysed by phytoene desaturase: crtI.
(12) all-trans-Neurosporene <=> Lycopene. all-trans-Neurosporene + Reduced acceptor + Oxygen <=> Lycopene + Acceptor + 2 H2O (R04800, EC 1.3.99.26, 1.3.99.31). Catalysed by phytoene desaturase: crtI.

## Leucine biosynthesis, 2-oxoisovalerate => 2-oxoisocaproate (module M00432, complete in this genome)
(1) 3-Methyl-2-oxobutanoic acid + Acetyl-CoA <=> alpha-Isopropylmalate. alpha-Isopropylmalate + CoA <=> Acetyl-CoA + 3-Methyl-2-oxobutanoic acid + H2O (R01213, EC 2.3.3.13). Catalysed by 2-isopropylmalate synthase: HYN43_019100.
(2) alpha-Isopropylmalate <=> (2R,3S)-3-Isopropylmalate. alpha-Isopropylmalate <=> 2-Isopropylmaleate + H2O (R03968, EC 4.2.1.33). Catalysed by 3-isopropylmalate/(R)-2-methylmalate dehydratase large subunit: leuC (HYN43_019065); 3-isopropylmalate/(R)-2-methylmalate dehydratase small subunit: leuD (HYN43_019075). Then: (2R,3S)-3-Isopropylmalate <=> 2-Isopropylmaleate + H2O (R04001, EC 4.2.1.33). Catalysed by 3-isopropylmalate/(R)-2-methylmalate dehydratase large subunit: leuC; 3-isopropylmalate/(R)-2-methylmalate dehydratase small subunit: leuD.
(3) (2R,3S)-3-Isopropylmalate => 4-Methyl-2-oxopentanoate. (2R,3S)-3-Isopropylmalate + NAD+ <=> (2S)-2-Isopropyl-3-oxosuccinate + NADH + H+ (R04426, EC 1.1.1.85). Catalysed by 3-isopropylmalate dehydrogenase: leuB (HYN43_019085). Then: 4-Methyl-2-oxopentanoate + CO2 <=> (2S)-2-Isopropyl-3-oxosuccinate (R01652). Non-enzymatic.

## dTDP-L-Rha biosynthesis, Glc-1P => dTDP-L-Rha (module M00793, complete in this genome)
(1) D-Glucose 1-phosphate <=> dTDP-glucose. dTTP + D-Glucose 1-phosphate <=> Diphosphate + dTDP-glucose (R02328, EC 2.7.7.24). Catalysed by glucose-1-phosphate thymidylyltransferase: rfbA (HYN43_018085).
(2) dTDP-glucose <=> dTDP-4-oxo-6-deoxy-D-glucose. dTDP-glucose <=> dTDP-4-oxo-6-deoxy-D-glucose + H2O (R06513, EC 4.2.1.46). Catalysed by dTDP-glucose 4,6-dehydratase: HYN43_008025, HYN43_030015, rfbB (HYN43_030025).
(3) dTDP-4-oxo-6-deoxy-D-glucose <=> dTDP-4-dehydro-beta-L-rhamnose (R06514, EC 5.1.3.13). Catalysed by dTDP-4-dehydrorhamnose 3,5-epimerase: rfbC (HYN43_018105).
(4) dTDP-4-dehydro-beta-L-rhamnose <=> dTDP-L-rhamnose. dTDP-L-rhamnose + NADP+ <=> dTDP-4-dehydro-beta-L-rhamnose + NADPH + H+ (R02777, EC 1.1.1.133). Catalysed by dTDP-4-dehydrorhamnose reductase: rfbD (HYN43_018100).

## Astaxanthin biosynthesis, beta-carotene => astaxanthin (module M01044, complete in this genome)
(1) beta-Carotene <=> Echinenone. beta-Carotene + 2 Reduced acceptor + 2 Oxygen <=> Echinenone + 2 Acceptor + 3 H2O (R05345, EC 1.14.99.63). Catalysed by beta-carotene/zeaxanthin 4-ketolase: HYN43_029965.
(2) Echinenone <=> Canthaxanthin. Echinenone + 2 Reduced acceptor + 2 Oxygen <=> Canthaxanthin + 2 Acceptor + 3 H2O (R07563, EC 1.14.99.63). Catalysed by beta-carotene/zeaxanthin 4-ketolase: HYN43_029965.
(3) Canthaxanthin <=> Phoenicoxanthin. Canthaxanthin + 2 Reduced ferredoxin + H+ + Oxygen <=> Phoenicoxanthin + 2 Oxidized ferredoxin + H2O (R07568, EC 1.14.15.24). Catalysed by beta-carotene 3-hydroxylase: HYN43_019580, HYN43_020770.
(4) Phoenicoxanthin <=> Astaxanthin. Phoenicoxanthin + 2 Reduced ferredoxin + H+ + Oxygen <=> Astaxanthin + 2 Oxidized ferredoxin + H2O (R07572, EC 1.14.15.24). Catalysed by beta-carotene 3-hydroxylase: HYN43_019580, HYN43_020770.

## C10-C20 isoprenoid biosynthesis, bacteria (module M00364, complete in this genome)
(1) Dimethylallyl diphosphate + Isopentenyl diphosphate <=> Geranyl diphosphate. Dimethylallyl diphosphate + Isopentenyl diphosphate <=> Diphosphate + Geranyl diphosphate (R01658, EC 2.5.1.1). Catalysed by geranylgeranyl diphosphate synthase, type II: HYN43_011465.
(2) Geranyl diphosphate + Isopentenyl diphosphate <=> trans,trans-Farnesyl diphosphate. Geranyl diphosphate + Isopentenyl diphosphate <=> Diphosphate + trans,trans-Farnesyl diphosphate (R02003, EC 2.5.1.10). Catalysed by geranylgeranyl diphosphate synthase, type II: HYN43_011465.
(3) trans,trans-Farnesyl diphosphate + Isopentenyl diphosphate <=> Geranylgeranyl diphosphate. trans,trans-Farnesyl diphosphate + Isopentenyl diphosphate <=> Diphosphate + Geranylgeranyl diphosphate (R02061, EC 2.5.1.29). Catalysed by geranylgeranyl diphosphate synthase, type II: HYN43_011465.

## Riboflavin biosynthesis, plants and bacteria, GTP => riboflavin/FMN/FAD (module M00125, partly present)
(1) GTP <=> 2,5-Diamino-6-(5-phospho-D-ribosylamino)pyrimidin-4(3H)-one. GTP + 4 H2O <=> Formate + 2,5-Diamino-6-(5-phospho-D-ribosylamino)pyrimidin-4(3H)-one + 2 Orthophosphate (R00425, EC 3.5.4.25). Catalysed by 3,4-dihydroxy 2-butanone 4-phosphate synthase / GTP cyclohydrolase II: HYN43_022045.
(2) 2,5-Diamino-6-(5-phospho-D-ribosylamino)pyrimidin-4(3H)-one <=> 5-Amino-6-(5'-phosphoribosylamino)uracil. 2,5-Diamino-6-(5-phospho-D-ribosylamino)pyrimidin-4(3H)-one + H2O <=> 5-Amino-6-(5'-phosphoribosylamino)uracil + Ammonia (R03459, EC 3.5.4.26). Catalysed by diaminohydroxyphosphoribosylaminopyrimidine deaminase / 5-amino-6-(5-phosphoribosylamino)uracil reductase: ribD (HYN43_009240).
(3) 5-Amino-6-(5'-phosphoribosylamino)uracil <=> 5-Amino-6-(5'-phospho-D-ribitylamino)uracil. 5-Amino-6-(5'-phospho-D-ribitylamino)uracil + NADP+ <=> 5-Amino-6-(5'-phosphoribosylamino)uracil + NADPH + H+ (R03458, EC 1.1.1.193). Catalysed by diaminohydroxyphosphoribosylaminopyrimidine deaminase / 5-amino-6-(5-phosphoribosylamino)uracil reductase: ribD.
(4) 5-Amino-6-(5'-phospho-D-ribitylamino)uracil <=> 5-Amino-6-(1-D-ribitylamino)uracil. Reaction R07280. No gene is listed for this step.
(5) New starting compound: D-Ribulose 5-phosphate <=> L-3,4-Dihydroxybutan-2-one 4-phosphate. D-Ribulose 5-phosphate <=> L-3,4-Dihydroxybutan-2-one 4-phosphate + Formate (R07281, EC 4.1.99.12). Catalysed by 3,4-dihydroxy 2-butanone 4-phosphate synthase / GTP cyclohydrolase II: HYN43_022045.
(6) 5-Amino-6-(1-D-ribitylamino)uracil + L-3,4-Dihydroxybutan-2-one 4-phosphate <=> 6,7-Dimethyl-8-(D-ribityl)lumazine. 5-Amino-6-(1-D-ribitylamino)uracil + L-3,4-Dihydroxybutan-2-one 4-phosphate <=> 6,7-Dimethyl-8-(D-ribityl)lumazine + 2 H2O + Orthophosphate (R04457, EC 2.5.1.78). Catalysed by 6,7-dimethyl-8-ribityllumazine synthase: HYN43_021235.
(7) 6,7-Dimethyl-8-(D-ribityl)lumazine <=> Riboflavin. 2 6,7-Dimethyl-8-(D-ribityl)lumazine <=> Riboflavin + 5-Amino-6-(1-D-ribitylamino)uracil (R00066, EC 2.5.1.9). Catalysed by riboflavin synthase: HYN43_006930.
(8) Riboflavin <=> FMN. ATP + Riboflavin <=> ADP + FMN (R00549, EC 2.7.1.26). Catalysed by riboflavin kinase / FMN adenylyltransferase: HYN43_027055.
(9) FMN <=> FAD. ATP + FMN <=> Diphosphate + FAD (R00161, EC 2.7.7.2). Catalysed by riboflavin kinase / FMN adenylyltransferase: HYN43_027055.

## Lysine biosynthesis, DAP aminotransferase pathway, aspartate => lysine (module M00527, partly present)
(1) L-Aspartate <=> 4-Phospho-L-aspartate. Reaction R00480 (HYN43_011630, HYN43_014890, HYN43_016400, HYN43_023460), as in step 1 of module M00018.
(2) 4-Phospho-L-aspartate <=> L-Aspartate 4-semialdehyde. Reaction R02291 (HYN43_029920), as in step 2 of module M00018.
(3) L-Aspartate 4-semialdehyde <=> (2S,4S)-4-Hydroxy-2,3,4,5-tetrahydrodipicolinate. L-Aspartate 4-semialdehyde + Pyruvate <=> (2S,4S)-4-Hydroxy-2,3,4,5-tetrahydrodipicolinate + H2O (R10147, EC 4.3.3.7). Catalysed by 4-hydroxy-tetrahydrodipicolinate synthase: HYN43_018620.
(4) (2S,4S)-4-Hydroxy-2,3,4,5-tetrahydrodipicolinate <=> 2,3,4,5-Tetrahydrodipicolinate. 2,3,4,5-Tetrahydrodipicolinate + NAD+ + H2O <=> (2S,4S)-4-Hydroxy-2,3,4,5-tetrahydrodipicolinate + NADH + H+ (R04198, EC 1.17.1.8). Catalysed by 4-hydroxy-tetrahydrodipicolinate reductase: dapB (HYN43_027130). Alternatively: 2,3,4,5-Tetrahydrodipicolinate + NADP+ + H2O <=> (2S,4S)-4-Hydroxy-2,3,4,5-tetrahydrodipicolinate + NADPH + H+ (R04199, EC 1.17.1.8). Catalysed by 4-hydroxy-tetrahydrodipicolinate reductase: dapB.
(5) 2,3,4,5-Tetrahydrodipicolinate <=> LL-2,6-Diaminoheptanedioate. Reaction R07613. No gene is listed for this step.
(6) LL-2,6-Diaminoheptanedioate <=> meso-2,6-Diaminoheptanedioate (R02735, EC 5.1.1.7). Catalysed by diaminopimelate epimerase: HYN43_023335.
(7) meso-2,6-Diaminoheptanedioate <=> L-Lysine. meso-2,6-Diaminoheptanedioate <=> L-Lysine + CO2 (R00451, EC 4.1.1.20). Catalysed by diaminopimelate decarboxylase: lysA (HYN43_016405).

## Shikimate pathway, phosphoenolpyruvate + erythrose-4P => chorismate (module M00022, partly present)
(1) Phosphoenolpyruvate + D-Erythrose 4-phosphate <=> 2-Dehydro-3-deoxy-D-arabino-heptonate 7-phosphate. Reaction R01826. No gene is listed for this step.
(2) 2-Dehydro-3-deoxy-D-arabino-heptonate 7-phosphate <=> 3-Dehydroquinate. 2-Dehydro-3-deoxy-D-arabino-heptonate 7-phosphate <=> 3-Dehydroquinate + Orthophosphate (R03083, EC 4.2.3.4). Catalysed by 3-dehydroquinate synthase: aroB (HYN43_008620).
(3) 3-Dehydroquinate <=> 3-Dehydroshikimate. 3-Dehydroquinate <=> 3-Dehydroshikimate + H2O (R03084, EC 4.2.1.10). Catalysed by 3-dehydroquinate dehydratase II: aroQ (HYN43_009225).
(4) 3-Dehydroshikimate <=> Shikimate. Reaction R02413. No gene is listed for this step.
(5) Shikimate <=> Shikimate 3-phosphate. ATP + Shikimate <=> ADP + Shikimate 3-phosphate (R02412, EC 2.7.1.71). Catalysed by shikimate kinase: HYN43_029785.
(6) Shikimate 3-phosphate <=> 5-O-(1-Carboxyvinyl)-3-phosphoshikimate. Phosphoenolpyruvate + Shikimate 3-phosphate <=> Orthophosphate + 5-O-(1-Carboxyvinyl)-3-phosphoshikimate (R03460, EC 2.5.1.19). Catalysed by 3-phosphoshikimate 1-carboxyvinyltransferase: aroA (HYN43_008595).
(7) 5-O-(1-Carboxyvinyl)-3-phosphoshikimate <=> Chorismate. 5-O-(1-Carboxyvinyl)-3-phosphoshikimate <=> Chorismate + Orthophosphate (R01714, EC 4.2.3.5). Catalysed by chorismate synthase: HYN43_008590.

## Trehalose biosynthesis, D-glucose-1P => trehalose (module M00565, partly present)
(1) D-Glucose 1-phosphate <=> ADP-glucose. ATP + D-Glucose 1-phosphate <=> Diphosphate + ADP-glucose (R00948, EC 2.7.7.27). Catalysed by glucose-1-phosphate adenylyltransferase: HYN43_024800.
(2) ADP-glucose <=> Amylose. ADP-glucose + Amylose <=> ADP + Amylose (R02421, EC 2.4.1.21). Catalysed by starch synthase: HYN43_021565, HYN43_024805.
(3) Amylose <=> Starch (R02110, EC 2.4.1.18). Catalysed by 1,4-alpha-glucan branching enzyme: glgB (HYN43_016630), HYN43_028690, HYN43_029485.
(4) Starch <=> Maltodextrin. Starch + n H2O <=> (n+1) Maltodextrin (R11261, EC 3.2.1.68). Catalysed by isoamylase: glgX (HYN43_026445).
(5) Maltodextrin <=> 1-alpha-D-[(1->4)-alpha-D-Glucosyl](n-1)-alpha-D-glucopyranoside. Reaction R01824. No gene is listed for this step.
(6) 1-alpha-D-[(1->4)-alpha-D-Glucosyl](n-1)-alpha-D-glucopyranoside <=> alpha,alpha-Trehalose. 1-alpha-D-[(1->4)-alpha-D-Glucosyl](n-1)-alpha-D-glucopyranoside + H2O <=> alpha,alpha-Trehalose + Maltodextrin (R11256, EC 3.2.1.141). Catalysed by maltooligosyltrehalose trehalohydrolase: treZ (HYN43_026450).

## Pantothenate biosynthesis, valine/L-aspartate => pantothenate (module M00119, partly present)
(1) L-Valine <=> 3-Methyl-2-oxobutanoic acid. Reaction R01214 (HYN43_017510, HYN43_019950), as in step 5 of module M00019.
(2) 3-Methyl-2-oxobutanoic acid <=> 2-Dehydropantoate. 5,10-Methylenetetrahydrofolate + 3-Methyl-2-oxobutanoic acid + H2O <=> Tetrahydrofolate + 2-Dehydropantoate (R01226, EC 2.1.2.11). Catalysed by 3-methyl-2-oxobutanoate hydroxymethyltransferase: panB (HYN43_028675).
(3) 2-Dehydropantoate <=> (R)-Pantoate. Reaction R02472. No gene is listed for this step.
